# Mismatch repair - Citrobacter sp. FDAARGOS_156
KEGG pathway cif03430
Organism: Citrobacter sp. FDAARGOS_156 (Prokaryotes > Bacteria > Enterobacteria > Citrobacter)
Derived from the reference map by orthology, which does not show that the pathway is active here.
Class: Genetic Information Processing > Replication and repair

Genes
  mutS (AL515_18365): DNA mismatch repair protein MutS [K03555]
  AL515_03740: DNA mismatch repair endonuclease MutL [K03572]
  AL515_18760: DNA mismatch repair endonuclease MutH [K03573]
  AL515_01730: DNA helicase II [K03657; EC 5.6.2.4]
  AL515_09920: exodeoxyribonuclease I [K01141; EC 3.1.11.1]
  AL515_16990: exodeoxyribonuclease VII large subunit [K03601; EC 3.1.11.6]
  AL515_06805: exodeoxyribonuclease VII small subunit [K03602; EC 3.1.11.6]
  AL515_13990: exodeoxyribonuclease X [K10857; EC 3.1.11.-]
  AL515_18995: single-stranded-DNA-specific exonuclease RecJ [K07462; EC 3.1.-.-]
  AL515_03015: single-stranded DNA-binding protein SSB1 [K03111]
  AL515_05665: DNA polymerase III subunit alpha [K02337; EC 2.7.7.7]
  AL515_01260: DNA polymerase III subunit beta [K02338; EC 2.7.7.7]
  AL515_07085: DNA polymerase III subunit gamma/tau [K02343; EC 2.7.7.7]
  AL515_07855: DNA polymerase III subunit delta [K02340; EC 2.7.7.7]
  AL515_14640: DNA polymerase III subunit delta' [K02341; EC 2.7.7.7]
  AL515_05820: DNA polymerase III subunit epsilon [K02342; EC 2.7.7.7]
  AL515_13980: DNA polymerase III subunit theta [K02345; EC 2.7.7.7]
  AL515_04230: DNA polymerase III subunit chi [K02339; EC 2.7.7.7]
  AL515_04670: DNA polymerase III subunit psi [K02344; EC 2.7.7.7]
  AL515_00870: NAD-dependent DNA ligase LigB [K01972; EC 6.5.1.2]
  ligA (AL515_16600): NAD-dependent DNA ligase LigA [K01972; EC 6.5.1.2]
  AL515_20120: DNA adenine methylase [K06223; EC 2.1.1.72]
  AL515_21615: adenine-specific DNA-methyltransferase [K06223; EC 2.1.1.72]
